One subsystem of SRR9220317.asm1 (Gibbons-Lab/2021_microbiome_course_data), a genome-scale metabolic model of an organism or community that the file does not name: 5 reactions and 3 genes.
The model file names no subsystems; reactions are grouped by the subsystem or pathway that their identifiers have in BiGG, VMH, KEGG or MetaCyc, so a group may be only a fragment of its pathway.

1. Methylcrotonoyl-CoA carboxylase, EC 6.4.1.4
   3-Methylbut-2-enoyl-CoA + ATP + Bicarbonate → 3-Methylglutaconyl-CoA + ADP + H+ + Phosphate  (cytosol)
   Genes: k141_23_315 and k141_23_316

2. Methylglutaconyl-CoA hydratase, EC 4.2.1.18
   3-Methylglutaconyl-CoA + H2O ⇌ Hydroxymethylglutaryl CoA  (cytosol)

3. 2-oxoisovalerate dehydrogenase (acylating; 4-methyl-2-oxopentaoate), EC 1.2.1.25
   4-Methyl-2-oxopentanoate + CoA + NAD+ ⇌ CO2 + Isovaleryl-CoA + NADH  (cytosol)
   Genes: k141_26_193

4. 2-oxoisovalerate dehydrogenase (acylating; 3-methyl-2-oxobutanoate), EC 1.2.1.25
   3-Methyl-2-oxobutanoate + CoA + NAD+ → CO2 + Isobutyryl-CoA + NADH  (cytosol)
   Genes: k141_26_193

5. 2-oxoisovalerate dehydrogenase (acylating; 3-methyl-2-oxopentanoate), EC 1.2.1.25
   (S)-3-Methyl-2-oxopentanoate + CoA + NAD+ → 2-Methylbutanoyl-CoA + CO2 + NADH  (cytosol)
   Genes: k141_26_193

Subsystem: Valine, leucine and isoleucine degradation